A KEGG organism pathway
Organism: Mesorhizobium sp. PAMC28654 (Prokaryotes > Bacteria > Alphaproteobacteria > Mesorhizobium)
The steps and any description are KEGG's general ones. This genome's genes are matched to them by orthology.
Only part of this genome's gene assignments is listed here.

## Genes
pnp (LGH82_14435): polyribonucleotide nucleotidyltransferase [K00962; EC 2.7.7.8]
eno (LGH82_04060): enolase 1/2/3 [K01689; EC 4.2.1.11]
rho (LGH82_19685): transcription termination factor Rho [K03628]
recQ (LGH82_21120): ATP-dependent DNA helicase RecQ [K03654; EC 5.6.2.4]
hfq (LGH82_04150): host factor-I protein [K03666]
groL (LGH82_05215): chaperonin GroEL [K04077; EC 5.6.1.7]
groL (LGH82_08855): chaperonin GroEL [K04077; EC 5.6.1.7]
groL (LGH82_28950): chaperonin GroEL [K04077; EC 5.6.1.7]
LGH82_20080: DEAD/DEAH box helicase [K05592; EC 5.6.2.7]
rnr (LGH82_01875): ribonuclease R [K12573; EC 3.1.13.1]
ppk2 (LGH82_14130): polyphosphate kinase [K22468; EC 2.7.4.34]

The pathway described above: RNA degradation - Mesorhizobium sp. PAMC28654
KEGG pathway mesi03018
Class: Genetic Information Processing > Folding, sorting and degradation

The correct processing, quality control and turnover of cellular RNA molecules are critical to many aspects in the expression of genetic information. In eukaryotes, two major pathways of mRNA decay exist and both pathways are initiated by poly(A) shortening of the mRNA. In the 5' to 3' pathway, this is followed by decapping which then permits the 5' to 3' exonucleolytic degradation of transcripts. In the 3' to 5' pathway, the exosome, a large multisubunit complex, plays a key role. The exosome exists in archaeal cells, too. In bacteria, endoribonuclease E, a key enzyme involved in RNA decay and processing, organizes a protein complex called degradosome. RNase E or R interacts with the phosphate-dependent exoribonuclease polynucleotide phosphorylase, DEAD-box helicases, and additional factors in the RNA-degrading complex.
